AGORA2 Helicobacter pylori HLJHP253: O-glycan degradation
Organism: Helicobacter pylori HLJHP253
4 reactions and 1 gene.
Reactions are grouped by the subsystem they have in other AGORA2 strains.

reaction | equation | compartment | EC | gene rule | PMID
GD1BS: GD1b synthase | CMP-N-acetyl-beta-neuraminate(2-) + ganglioside GM1 ⇌ CMP + GD1b + H+ | cytoplasm | - | B444_RS0101065 | -
GD2S: GD2 synthase | N-Acetyl-D-galactosaminyl-1,4-beta-N-acetylneuraminyl-2,3-alpha-D- galactosyl-1,4-beta-D-glucosylceramide + CMP-N-acetyl-beta-neuraminate(2-) ⇌ CMP + GD2 + H+ | cytoplasm | - | B444_RS0101065 | -
GQ1S: GQ1 synthase | CMP-N-acetyl-beta-neuraminate(2-) + GT1a ⇌ CMP + GQ1 + H+ | cytoplasm | - | B444_RS0101065 | -
GT1BS: GT1b synthase | CMP-N-acetyl-beta-neuraminate(2-) + N-acetylneuraminosyl-D-galactosyl-N-acetyl-D-galactosaminyl-(N-acetylneuraminosyl)-D-galactosyl-D-glucosylceramide dianion ⇌ CMP + GT1b + H+ | cytoplasm | - | B444_RS0101065 | -